Transport, Outer Membrane Porin in an organism or community that the file does not name (part 1 of 2)
Subsystem of iRH830_sap_KO_aspta.smbl (St659/SodalisFBAEvolution), a genome-scale metabolic model of an organism or community that the file does not name. It holds 258 reactions.
The model file names no subsystems; reactions are grouped by the subsystem or pathway that their identifiers have in BiGG, VMH, KEGG or MetaCyc, so a group may be only a fragment of its pathway.

1. (R)-Propane-1,2-diol transport via diffusion (extracellular to periplasm) (12PPDRtex)
   (R)-Propane-1,2-diol [extracellular space] ⇌ (R)-Propane-1,2-diol [periplasm]

2. (S)-Propane-1,2-diol transport via diffusion (extracellular to periplasm) (12PPDStex)
   (S)-Propane-1,2-diol [extracellular space] ⇌ (S)-Propane-1,2-diol [periplasm]

3. 23cAMP transport via diffusion (extracellular to periplasm) (23CAMPtex)
   2',3'-Cyclic AMP [extracellular space] ⇌ 2',3'-Cyclic AMP [periplasm]

4. 23cCMP transport via diffusion (extracellular to periplasm) (23CCMPtex)
   2',3'-Cyclic CMP [extracellular space] ⇌ 2',3'-Cyclic CMP [periplasm]

5. 23cGMP transport via diffusion (extracellular to periplasm) (23CGMPtex)
   2',3'-Cyclic GMP [extracellular space] ⇌ 2',3'-Cyclic GMP [periplasm]

6. 23cUMP transport via diffusion (extracellular to periplasm) (23CUMPtex)
   2',3'-Cyclic UMP [extracellular space] ⇌ 2',3'-Cyclic UMP [periplasm]

7. 2,3-diaminopropionate transport via diffusion (23DAPPAtex)
   2,3-diaminopropionate [extracellular space] ⇌ 2,3-diaminopropionate [periplasm]

8. Meso-2,6-Diaminoheptanedioate transport via diffusion (extracellular to periplasm) (26DAHtex)
   Meso-2,6-Diaminoheptanedioate [extracellular space] ⇌ Meso-2,6-Diaminoheptanedioate [periplasm]

9. Dihydroxyphenylacetaldehyde transport via diffusion (extracellular to periplasm) (34dhpactex)
   3,4-Dihydroxyphenylacetaldehyde [extracellular space] ⇌ 3,4-Dihydroxyphenylacetaldehyde [periplasm]

10. 3AMP transport via diffusion (extracellular to periplasm) (3AMPtex)
   3 AMP C10H12N5O7P [extracellular space] ⇌ 3 AMP C10H12N5O7P [periplasm]

11. 3CMP transport via diffusion (extracellular to periplasm) (3CMPtex)
   3 CMP C9H12N3O8P [extracellular space] ⇌ 3 CMP C9H12N3O8P [periplasm]

12. 3GMP transport via diffusion (extracellular to periplasm) (3GMPtex)
   Guanosine 3 phosphate C10H12N5O8P [extracellular space] ⇌ Guanosine 3 phosphate C10H12N5O8P [periplasm]

13. 3-hydroxypropionate transport via diffusion (extracellular to periplasm) (3HPPtex)
   3-Hydroxypropanoate [extracellular space] ⇌ 3-Hydroxypropanoate [periplasm]
   Rhea http://identifiers.org/rhea/34954

14. LalaDgluMdap (tripeptide) transport via diffusion (extracellular to periplasm) (3PEPTtex)
   L-alanine-D-glutamate-meso-2,6-diaminoheptanedioate [extracellular space] ⇌ L-alanine-D-glutamate-meso-2,6-diaminoheptanedioate [periplasm]

15. 3UMP transport via diffusion (extracellular to periplasm) (3UMPtex)
   3 UMP C9H11N2O9P [extracellular space] ⇌ 3 UMP C9H11N2O9P [periplasm]

16. 4-hydroxyphenylacetaldehyde transport via diffusion (extracellular to periplasm) (4HOXPACDtex)
   4-Hydroxyphenylacetaldehyde [extracellular space] ⇌ 4-Hydroxyphenylacetaldehyde [periplasm]

17. LalaDgluMdapDala (pentapeptide) transport via diffusion (extracellular to periplasm) (4PEPTtex)
   L-alanine-D-glutamate-meso-2,6-diaminoheptanedioate-D-alanine [extracellular space] ⇌ L-alanine-D-glutamate-meso-2,6-diaminoheptanedioate-D-alanine [periplasm]

18. 5-Dehydro-D-gluconate transport via diffusion (extracellular to periplasm) (5DGLCNtex)
   5-Dehydro-D-gluconate [extracellular space] ⇌ 5-Dehydro-D-gluconate [periplasm]

19. 5-Methylthio-D-ribose transport via proton diffusion (extracellular to periplasm) (5MTRtex)
   5-Methylthio-D-ribose [extracellular space] ⇌ 5-Methylthio-D-ribose [periplasm]
   Rhea http://identifiers.org/rhea/34958

20. 4-aminobutyrate transport via diffusion (extracellular to periplasm) (ABUTtex)
   4-Aminobutanoate [extracellular space] ⇌ 4-Aminobutanoate [periplasm]
   Rhea http://identifiers.org/rhea/35038

21. Acetoacetate transport via diffusion (extracellular to periplasm) (ACACtex)
   Acetoacetate [extracellular space] ⇌ Acetoacetate [periplasm]
   Rhea http://identifiers.org/rhea/29754

22. Acetaldehyde transport via diffusion (extracellular to periplasm) (ACALDtex)
   Acetaldehyde [extracellular space] ⇌ Acetaldehyde [periplasm]

23. N-acetyl-D-galactosamine 1-phosphate transport via diffusion (extracellular to periplasm) (ACGAL1Ptex)
   N-Acetyl-D-galactosamine 1-phosphate [extracellular space] ⇌ N-Acetyl-D-galactosamine 1-phosphate [periplasm]

24. N-acetyl-D-galactosamine transport via diffusion (extracellular to periplasm) (ACGALtex)
   N-Acetyl-D-galactosamine [extracellular space] ⇌ N-Acetyl-D-galactosamine [periplasm]

25. N-acetyl-D-glucosamine 1-phosphate transport via diffusion (extracellular to periplasm) (ACGAM1Ptex)
   N-Acetyl-D-glucosamine 1-phosphate [extracellular space] ⇌ N-Acetyl-D-glucosamine 1-phosphate [periplasm]

26. N-Acetyl-D-glucosamine transport via diffusion (extracellular to periplasm) (ACGAtex)
   N-Acetyl-D-glucosamine [extracellular space] ⇌ N-Acetyl-D-glucosamine [periplasm]

27. N-acetyl-D-mannosamine transport via diffusion (extracellular to periplasm) (ACMANAtex)
   N-Acetyl-D-mannosamine [extracellular space] ⇌ N-Acetyl-D-mannosamine [periplasm]

28. N-acetylmuramate transport via diffusion (extracellular to periplasm) (ACMUMtex)
   N-Acetylmuramate [extracellular space] → N-Acetylmuramate [periplasm]

29. O-Acetyl-L-serine transport via diffusion (extracellular to periplasm) (ACSERtex)
   O-Acetyl-L-serine [extracellular space] ⇌ O-Acetyl-L-serine [periplasm]
   Rhea http://identifiers.org/rhea/29662

30. Adenine transport via diffusion (extracellular to periplasm) (ADEtex)
   Adenine [extracellular space] ⇌ Adenine [periplasm]

31. Agmatine transport via diffusion (extracellular to periplasm) (AGMtex)
   Agmatine [extracellular space] ⇌ Agmatine [periplasm]

32. Alpha-ketoglutarate transport via diffusion (extracellular to periplasm) (AKGtex)
   2-Oxoglutarate [extracellular space] ⇌ 2-Oxoglutarate [periplasm]

33. D-alanyl-D-alanine (DalaDala) transport via diffusion (extracellular to periplasm) (ALAALAtex)
   D-Alanyl-D-alanine [extracellular space] ⇌ D-Alanyl-D-alanine [periplasm]

34. L-alanine transport via diffusion (extracellular to periplasm) (ALAtex)
   L-Alanine [extracellular space] ⇌ L-Alanine [periplasm]

35. Allose transport via diffusion (extracellular to periplasm) (ALLtex)
   D-Allose [extracellular space] ⇌ D-Allose [periplasm]

36. Allantoin transport via diffusion (extracellular to periplasm) (ALLTNtex)
   Allantoin [extracellular space] ⇌ Allantoin [periplasm]

37. AMP transport via diffusion (extracellular to periplasm) (AMPtex)
   AMP C10H12N5O7P [extracellular space] ⇌ AMP C10H12N5O7P [periplasm]

38. GlcNAc-anhMurNAc transport via diffusion (extracellular to periplasm) (ANHGMtex)
   N-Acetyl-D-glucosamine(anhydrous)N-Acetylmuramic acid [extracellular space] ⇌ N-Acetyl-D-glucosamine(anhydrous)N-Acetylmuramic acid [periplasm]

39. L-arabinose transport via diffusion (extracellular to periplasm) (ARBtex)
   L-Arabinose [extracellular space] ⇌ L-Arabinose [periplasm]

40. Arbutin transport via diffusion (extracellular to periplasm) (ARBTtex)
   Arbutin C12H16O7 [extracellular space] → Arbutin C12H16O7 [periplasm]
   Rhea http://identifiers.org/rhea/35026

41. L-arginine transport via diffusion (extracellular to periplasm) (ARGtex)
   L-Arginine [extracellular space] ⇌ L-Arginine [periplasm]
   Rhea http://identifiers.org/rhea/32146

42. L-ascorbate transport via diffusion (extracellular to periplasm) (ASCBtex)
   L-Ascorbate [extracellular space] ⇌ L-Ascorbate [periplasm]

43. L-asparagine transport via diffusion (extracellular to periplasm) (ASNtex)
   L-Asparagine [extracellular space] ⇌ L-Asparagine [periplasm]

44. Arsenite transport via diffusion (extracellular to periplasm) (ASO3tex)
   Arsenite [extracellular space] ⇌ Arsenite [periplasm]

45. L-aspartate transport via diffusion (extracellular to periplasm) (ASPtex)
   L-Aspartate [extracellular space] ⇌ L-Aspartate [periplasm]

46. Beta-alanine transport via diffusion (extracellular to periplasm) (BALAtex)
   Beta-Alanine [extracellular space] ⇌ Beta-Alanine [periplasm]

47. Biotin transport via diffusion (extracellular to periplasm) (BTNtex)
   Biotin [extracellular space] ⇌ Biotin [periplasm]
   Rhea http://identifiers.org/rhea/28461

48. Butanesulfonate transport via diffusion (extracellular to periplasm) (BUTSO3tex)
   Butanesulfonate [extracellular space] ⇌ Butanesulfonate [periplasm]

49. Butyrate transport via diffusion (extracellular to periplasm) (BUTtex)
   Butyrate (n-C4:0) [extracellular space] ⇌ Butyrate (n-C4:0) [periplasm]

50. Calcium (Ca+2) transport via diffusion (extracellular to periplasm) (CA2tex), EC 3.6.3.8
   Calcium [extracellular space] ⇌ Calcium [periplasm]
   Rhea http://identifiers.org/rhea/29674

51. Cadmium (Cd+2) transport via diffusion (extracellular to periplasm) (CD2tex)
   Cadmium [extracellular space] ⇌ Cadmium [periplasm]
   Rhea http://identifiers.org/rhea/28710

52. L-Cysteinylglycine transport via diffusion (extracellular to periplasm) (CGLYtex)
   Cys Gly C5H10N2O3S [extracellular space] ⇌ Cys Gly C5H10N2O3S [periplasm]

53. Choline transport via diffusion (extracellular to periplasm) (CHLtex)
   Choline C5H14NO [extracellular space] ⇌ Choline C5H14NO [periplasm]
   Rhea http://identifiers.org/rhea/32754

54. Chitobiose transport via diffusion (extracellular to periplasm) (CHTBStex)
   N,N'-diacetylchitobiose [extracellular space] ⇌ N,N'-diacetylchitobiose [periplasm]
   Rhea http://identifiers.org/rhea/35054

55. CMP transport via diffusion (extracellular to periplasm) (CMPtex)
   CMP C9H12N3O8P [extracellular space] ⇌ CMP C9H12N3O8P [periplasm]

56. CO2 transport via diffusion (extracellular to periplasm) (CO2tex)
   CO2 [extracellular space] ⇌ CO2 [periplasm]

57. Cobalt (Co+2) transport via diffusion (extracellular to periplasm) (COBALT2tex)
   Co2+ [extracellular space] ⇌ Co2+ [periplasm]
   Rhea http://identifiers.org/rhea/28581

58. D-carnitine transport via diffusion (extracellular to periplasm) (CRNDtex)
   D-Carnitine [extracellular space] ⇌ D-Carnitine [periplasm]
   Rhea http://identifiers.org/rhea/35070

59. L-carnitine transport via diffusion (extracellular to periplasm) (CRNtex)
   L-Carnitine [extracellular space] ⇌ L-Carnitine [periplasm]
   Rhea http://identifiers.org/rhea/34962

60. Cytosine transport via diffusion (extracellular to periplasm) (CSNtex)
   Cytosine [extracellular space] ⇌ Cytosine [periplasm]

61. Copper (Cu+2) transport via diffusion (extracellular to periplasm) (CU2tex)
   Copper [extracellular space] ⇌ Copper [periplasm]
   Rhea http://identifiers.org/rhea/28706

62. Cyanide transport via diffusion (extracellular to periplasm) (CYANtex)
   Hydrogen cyanide [extracellular space] ⇌ Hydrogen cyanide [periplasm]

63. Cyanate transport via diffusion (extracellular to periplasm) (CYNTtex)
   Cyanate [extracellular space] ⇌ Cyanate [periplasm]

64. D-cysteine transport via diffusion (extracellular to periplasm) (CYSDtex)
   D-Cysteine [extracellular space] ⇌ D-Cysteine [periplasm]

65. L-cysteine transport via diffusion (extracellular to periplasm) (CYStex)
   L-Cysteine [extracellular space] ⇌ L-Cysteine [periplasm]
   Rhea http://identifiers.org/rhea/29658

66. Cytidine transport via diffusion (extracellular to periplasm) (CYTDtex)
   Cytidine [extracellular space] ⇌ Cytidine [periplasm]

67. D-lactate transport via diffusion (extracellular to periplasm) (D_LACtex)
   D-Lactate [extracellular space] ⇌ D-Lactate [periplasm]

68. D-Alanine transport via diffusion (extracellular to periplasm) (DALAtex)
   D-Alanine [extracellular space] ⇌ D-Alanine [periplasm]

69. DAMP transport via diffusion (extracellular to periplasm) (DAMPtex)
   DAMP C10H12N5O6P [extracellular space] ⇌ DAMP C10H12N5O6P [periplasm]

70. 1,5-Diaminopentane transport via diffusion (extracellular to periplasm) (DAPtex)
   1,5-Diaminopentane [extracellular space] ⇌ 1,5-Diaminopentane [periplasm]

71. Decanoate transport via diffusion (extracellular to periplasm) (DCAtex)
   Decanoate (n-C10:0) [extracellular space] ⇌ Decanoate (n-C10:0) [periplasm]

72. DCMP transport via diffusion (extracellular to periplasm) (DCMPtex)
   DCMP C9H12N3O7P [extracellular space] ⇌ DCMP C9H12N3O7P [periplasm]

73. 2-dehydro-3-deoxy-D-gluconate transport via diffusion (extracellular to periplasm) (DDGLCNtex)
   2-Dehydro-3-deoxy-D-gluconate [extracellular space] ⇌ 2-Dehydro-3-deoxy-D-gluconate [periplasm]

74. DGMP transport via diffusion (extracellular to periplasm) (DGMPtex)
   DGMP C10H12N5O7P [extracellular space] ⇌ DGMP C10H12N5O7P [periplasm]

75. Deoxyguanosine transport via diffusion (extracellular to periplasm) (DGSNtex)
   Deoxyguanosine [extracellular space] ⇌ Deoxyguanosine [periplasm]

76. Dihydroxyacetone transport via diffusion (extracellular to periplasm) (DHAtex)
   Dihydroxyacetone [extracellular space] ⇌ Dihydroxyacetone [periplasm]

77. DIMP transport via diffusion (extracellular to periplasm) (DIMPtex)
   DIMP C10H12N4O7P [extracellular space] ⇌ DIMP C10H12N4O7P [periplasm]

78. Deoxyinosine transport via diffusion (extracellular to periplasm) (DINStex)
   Deoxyinosine [extracellular space] ⇌ Deoxyinosine [periplasm]

79. Dimethyl sulfoxide transport via diffusion (extracellular to periplasm) (DMSOtex)
   Dimethyl sulfoxide [extracellular space] ⇌ Dimethyl sulfoxide [periplasm]
   Rhea http://identifiers.org/rhea/29702

80. Dimethyl sulfide transport via diffusion (extracellular to periplasm) (DMStex)
   Dimethyl sulfide [extracellular space] ⇌ Dimethyl sulfide [periplasm]

81. Dopamine transport via diffusion (extracellular to periplasm) (DOPAtex)
   Dopamine [extracellular space] ⇌ Dopamine [periplasm]

82. Doxorubicin transport via diffusion (extracellular to periplasm) (DOXRBCNtex)
   Doxorubicin [extracellular space] ⇌ Doxorubicin [periplasm]
   Rhea http://identifiers.org/rhea/35082

83. D-serine transport via diffusion (extracellular to periplasm) (DSERtex)
   D-Serine [extracellular space] ⇌ D-Serine [periplasm]
   Rhea http://identifiers.org/rhea/29458

84. DTMP transport via diffusion (extracellular to periplasm) (DTMPtex)
   DTMP C10H13N2O8P [extracellular space] ⇌ DTMP C10H13N2O8P [periplasm]

85. DUMP transport via diffusion (extracellular to periplasm) (DUMPtex)
   DUMP C9H11N2O8P [extracellular space] ⇌ DUMP C9H11N2O8P [periplasm]

86. Ethanolamine transport via diffusion (extracellular) (ETHAtex)
   Ethanolamine [extracellular space] ⇌ Ethanolamine [periplasm]
   Rhea http://identifiers.org/rhea/32750

87. Ethanesulfonate transport via diffusion (extracellular to periplasm) (ETHSO3tex)
   Ethanesulfonate [extracellular space] ⇌ Ethanesulfonate [periplasm]

88. Ethanol transport via diffusion (extracellular to periplasm) (ETOHtex)
   Ethanol [extracellular space] ⇌ Ethanol [periplasm]
   Rhea http://identifiers.org/rhea/35270

89. Fructose 6-phosphate transport via diffusion (extracellular to periplasm) (F6Ptex)
   D-Fructose 6-phosphate [extracellular space] ⇌ D-Fructose 6-phosphate [periplasm]

90. Formaldehyde transport via diffusion (extracellular to periplasm) (FALDtex)
   Formaldehyde [extracellular space] ⇌ Formaldehyde [periplasm]

91. Iron (II) transport via diffusion (extracellular to periplasm) (FE2tex)
   Fe2+ [extracellular space] ⇌ Fe2+ [periplasm]
   Rhea http://identifiers.org/rhea/28489

92. Iron (III) transport via diffusion (extracellular to periplasm) (FE3tex)
   Fe3+ [extracellular space] ⇌ Fe3+ [periplasm]
   Rhea http://identifiers.org/rhea/34974

93. Formate transport via diffusion (extracellular to periplasm) (FORtex)
   Formate [extracellular space] ⇌ Formate [periplasm]
   Rhea http://identifiers.org/rhea/29682

94. Fructoselysine transporter via diffusion (extracellular) (FRULYStex)
   Fructoselysine [extracellular space] ⇌ Fructoselysine [periplasm]
   Rhea http://identifiers.org/rhea/28457

95. D-fructose transport via diffusion (extracellular to periplasm) (FRUtex)
   D-Fructose [extracellular space] ⇌ D-Fructose [periplasm]

96. D-fructuronate transport via diffusion (extracellular) (FRUURtex)
   D-Fructuronate [extracellular space] ⇌ D-Fructuronate [periplasm]

97. L-fucose transport via diffusion (extracellular to periplasm) (FUCtex)
   L-Fucose [extracellular space] ⇌ L-Fucose [periplasm]

98. Fusidic acid transport via diffusion (extracellular to periplasm) (FUSAtex)
   Fusidic acid [extracellular space] ⇌ Fusidic acid [periplasm]
   Rhea http://identifiers.org/rhea/35106

99. D-glucose 1-phosphate transport via diffusion (G1Ptex)
   D-Glucose 1-phosphate [extracellular space] ⇌ D-Glucose 1-phosphate [periplasm]

100. Glycero-3-phosphocholine transport via diffusion (extracellular to periplasm) (G3PCtex)
   Sn-Glycero-3-phosphocholine [extracellular space] ⇌ Sn-Glycero-3-phosphocholine [periplasm]
   Rhea http://identifiers.org/rhea/32914

101. Glycero-3-phosphoethanolamine transport via diffusion (extracellular to periplasm) (G3PEtex)
   Sn-Glycero-3-phosphoethanolamine [extracellular space] ⇌ Sn-Glycero-3-phosphoethanolamine [periplasm]

102. Glycerophoglycerol transport via diffusion (extracellular to periplasm) (G3PGtex)
   Glycerophosphoglycerol [extracellular space] ⇌ Glycerophosphoglycerol [periplasm]

103. Glycero-3-phospho-1-inositol transport via diffusion (extracellular to periplasm) (G3PItex)
   Sn-Glycero-3-phospho-1-inositol [extracellular space] ⇌ Sn-Glycero-3-phospho-1-inositol [periplasm]
   Rhea http://identifiers.org/rhea/32918

104. Glycerophosphserine transport via diffusion (extracellular to periplasm) (G3PStex)
   Glycerophosphoserine [extracellular space] ⇌ Glycerophosphoserine [periplasm]

105. Glucose 6-phosphate transport via diffusion (extracellular to periplasm) (G6Ptex)
   D-Glucose 6-phosphate [extracellular space] ⇌ D-Glucose 6-phosphate [periplasm]

106. D-galactose 1-phosphate transport via diffusion (extracellular to periplasm) (GAL1Ptex)
   Alpha-D-Galactose 1-phosphate [extracellular space] ⇌ Alpha-D-Galactose 1-phosphate [periplasm]

107. Beta D-galactose transport via diffusion (extracellular to periplasm) (GALBDtex)
   Beta D-Galactose [extracellular space] ⇌ Beta D-Galactose [periplasm]

108. L-galactonate transport via diffusion (extracellular to periplasm) (GALCTNLtex)
   L-Galactonate [extracellular space] ⇌ L-Galactonate [periplasm]

109. D-galactonate transport via diffusion (extracellular to periplasm) (GALCTNtex)
   D-Galactonate [extracellular space] ⇌ D-Galactonate [periplasm]

110. D-galactarte transport via diffusion (extracellular to periplasm) (GALCTtex)
   D-Galactarate [extracellular space] ⇌ D-Galactarate [periplasm]
   Rhea http://identifiers.org/rhea/28481

111. D-galactose transport via diffusion (extracellular to periplasm) (GALtex)
   D-Galactose [extracellular space] ⇌ D-Galactose [periplasm]
   Rhea http://identifiers.org/rhea/34918

112. Galactitol transport via diffusion (extracellular to periplasm) (GALTtex)
   Galactitol [extracellular space] ⇌ Galactitol [periplasm]
   Rhea http://identifiers.org/rhea/33146

113. D-galacturonate transport via diffusion (extracellular to periplasm) (GALURtex)
   D-Galacturonate [extracellular space] ⇌ D-Galacturonate [periplasm]

114. D-glucosamine 6-phosphate transport via diffusion (extracellular to periplasm) (GAMAN6Ptex)
   D-Glucosamine 6-phosphate [extracellular space] ⇌ D-Glucosamine 6-phosphate [periplasm]

115. D-glucosamine transport via diffusion (extracellular to periplasm) (GAMtex)
   D-Glucosamine [extracellular space] ⇌ D-Glucosamine [periplasm]

116. Gamma-butyrobetaine transport via diffusion (extracellular to periplasm) (GBBTNtex)
   Gamma-butyrobetaine [extracellular space] ⇌ Gamma-butyrobetaine [periplasm]
   Rhea http://identifiers.org/rhea/32838

117. GDP transport via diffusion (extracellular to periplasm) (GDPtex)
   GDP C10H12N5O11P2 [extracellular space] ⇌ GDP C10H12N5O11P2 [periplasm]

118. D-gluconate transport via diffusion (extracellular to periplasm) (GLCNtex)
   D-Gluconate [extracellular space] ⇌ D-Gluconate [periplasm]

119. D-glucarate transport via diffusion (extracellular to periplasm) (GLCRtex)
   D-Glucarate [extracellular space] ⇌ D-Glucarate [periplasm]
   Rhea http://identifiers.org/rhea/28477

120. Glucose transport via diffusion (extracellular to periplasm) (GLCtex)
   D-Glucose [extracellular space] ⇌ D-Glucose [periplasm]

121. D-glucuronate 1-phosphate transport via diffusion (extracellular to periplasm) (GLCUR1Ptex)
   D-Glucuronate 1-phosphate [extracellular space] ⇌ D-Glucuronate 1-phosphate [periplasm]

122. D-glucuronat transport via diffusion (extracellular to periplasm) (GLCURtex)
   D-Glucuronate [extracellular space] ⇌ D-Glucuronate [periplasm]

123. L-glutamine transport via diffusion (extracellular to periplasm) (GLNtex)
   L-Glutamine [extracellular space] ⇌ L-Glutamine [periplasm]

124. L-glutamate transport via diffusion (extracellular to periplasm) (GLUtex)
   L-Glutamate [extracellular space] ⇌ L-Glutamate [periplasm]

125. Glyceraldehyde transport via diffusion (extracellular to periplasm) (GLYALDtex)
   D-Glyceraldehyde [extracellular space] ⇌ D-Glyceraldehyde [periplasm]

126. Glycine betaine transport via diffusion (extracellular to periplasm) (GLYBtex)
   Glycine betaine [extracellular space] ⇌ Glycine betaine [periplasm]
   Rhea http://identifiers.org/rhea/28946

127. Glycerol-2-phosphate transport via diffusion (extracellular to periplasm) (GLYC2Ptex)
   Glycerol 2-phosphate [extracellular space] ⇌ Glycerol 2-phosphate [periplasm]

128. Glycerol-3-phosphate transport via diffusion (extracellular to periplasm) (GLYC3Ptex)
   Glycerol 3-phosphate [extracellular space] ⇌ Glycerol 3-phosphate [periplasm]
   Rhea http://identifiers.org/rhea/34970